Pathway: Biosynthesis of secondary metabolites - Radiobacillus kanasensis (part 1 of 2)
KEGG pathway rax01110
Organism: Radiobacillus kanasensis (Prokaryotes > Bacteria > Bacilli > Radiobacillus)
Projected from a reference pathway through KEGG orthologs, so not all of it need apply to this organism.
Class: Pathway map

## Valine/isoleucine biosynthesis, pyruvate => valine / 2-oxobutanoate => isoleucine (module M00019, complete in this genome)
1. Pyruvate <=> (S)-2-Acetolactate. (S)-2-Acetolactate + CO2 <=> 2 Pyruvate (R00226, EC 2.2.1.6). Catalysed by acetolactate synthase I/II/III large subunit: KO561_04340, ilvB (KO561_07835); acetolactate synthase I/III small subunit: ilvN (KO561_07830).
2. (S)-2-Acetolactate <=> 3-Hydroxy-3-methyl-2-oxobutanoic acid (R05071, EC 1.1.1.86). Catalysed by ketol-acid reductoisomerase: ilvC (KO561_07825).
3. 3-Hydroxy-3-methyl-2-oxobutanoic acid <=> (R)-2,3-Dihydroxy-3-methylbutanoate. (R)-2,3-Dihydroxy-3-methylbutanoate + NADP+ <=> 3-Hydroxy-3-methyl-2-oxobutanoic acid + NADPH + H+ (R04440, EC 1.1.1.86). Catalysed by ketol-acid reductoisomerase: ilvC.
Alternative to steps 2-3: (S)-2-Acetolactate => (R)-2,3-Dihydroxy-3-methylbutanoate. (R)-2,3-Dihydroxy-3-methylbutanoate + NADP+ <=> (S)-2-Acetolactate + NADPH + H+ (R04439, EC 1.1.1.86). Catalysed by ketol-acid reductoisomerase: ilvC.
4. (R)-2,3-Dihydroxy-3-methylbutanoate <=> 3-Methyl-2-oxobutanoic acid. (R)-2,3-Dihydroxy-3-methylbutanoate <=> 3-Methyl-2-oxobutanoic acid + H2O (R04441, EC 4.2.1.9). Catalysed by dihydroxy-acid dehydratase: ilvD (KO561_07840).
5. 3-Methyl-2-oxobutanoic acid <=> L-Valine. L-Valine + 2-Oxoglutarate <=> 3-Methyl-2-oxobutanoic acid + L-Glutamate (R01214, EC 2.6.1.42). Catalysed by branched-chain amino acid aminotransferase: ilvE (KO561_07845), KO561_09655.
6. New starting compound: 2-Oxobutanoate <=> (S)-2-Aceto-2-hydroxybutanoate. Pyruvate + 2-Oxobutanoate <=> (S)-2-Aceto-2-hydroxybutanoate + CO2 (R08648, EC 2.2.1.6). Catalysed by acetolactate synthase I/II/III large subunit: KO561_04340, ilvB; acetolactate synthase I/III small subunit: ilvN.
7. (S)-2-Aceto-2-hydroxybutanoate <=> (R)-3-Hydroxy-3-methyl-2-oxopentanoate (R05069, EC 1.1.1.86). Catalysed by ketol-acid reductoisomerase: ilvC.
8. (R)-3-Hydroxy-3-methyl-2-oxopentanoate <=> (R)-2,3-Dihydroxy-3-methylpentanoate. (R)-2,3-Dihydroxy-3-methylpentanoate + NADP+ <=> (R)-3-Hydroxy-3-methyl-2-oxopentanoate + NADPH + H+ (R05068, EC 1.1.1.86). Catalysed by ketol-acid reductoisomerase: ilvC.
9. (R)-2,3-Dihydroxy-3-methylpentanoate <=> (S)-3-Methyl-2-oxopentanoic acid. (R)-2,3-Dihydroxy-3-methylpentanoate <=> (S)-3-Methyl-2-oxopentanoic acid + H2O (R05070, EC 4.2.1.9). Catalysed by dihydroxy-acid dehydratase: ilvD.
10. (S)-3-Methyl-2-oxopentanoic acid <=> L-Isoleucine. L-Isoleucine + 2-Oxoglutarate <=> (S)-3-Methyl-2-oxopentanoic acid + L-Glutamate (R02199, EC 2.6.1.42). Catalysed by branched-chain amino acid aminotransferase: ilvE, KO561_09655.

## Histidine biosynthesis, PRPP => histidine (module M00026, complete in this genome)
1. 5-Phospho-alpha-D-ribose 1-diphosphate <=> 1-(5-Phospho-D-ribosyl)-ATP. 1-(5-Phospho-D-ribosyl)-ATP + Diphosphate <=> ATP + 5-Phospho-alpha-D-ribose 1-diphosphate (R01071, EC 2.4.2.17). Catalysed by ATP phosphoribosyltransferase: hisG (KO561_09575).
2. 1-(5-Phospho-D-ribosyl)-ATP <=> Phosphoribosyl-AMP. 1-(5-Phospho-D-ribosyl)-ATP + H2O <=> Phosphoribosyl-AMP + Diphosphate (R04035, EC 3.6.1.31). Catalysed by phosphoribosyl-AMP cyclohydrolase / phosphoribosyl-ATP pyrophosphohydrolase: hisIE (KO561_09605).
3. Phosphoribosyl-AMP <=> 5-(5-Phospho-D-ribosylaminoformimino)-1-(5-phosphoribosyl)-imidazole-4-carboxamide. Phosphoribosyl-AMP + H2O <=> 5-(5-Phospho-D-ribosylaminoformimino)-1-(5-phosphoribosyl)-imidazole-4-carboxamide (R04037, EC 3.5.4.19). Catalysed by phosphoribosyl-AMP cyclohydrolase / phosphoribosyl-ATP pyrophosphohydrolase: hisIE.
4. 5-(5-Phospho-D-ribosylaminoformimino)-1-(5-phosphoribosyl)-imidazole-4-carboxamide <=> N-(5'-Phospho-D-1'-ribulosylformimino)-5-amino-1-(5''-phospho-D-ribosyl)-4-imidazolecarboxamide (R04640, EC 5.3.1.16). Catalysed by phosphoribosylformimino-5-aminoimidazole carboxamide ribotide isomerase: hisA (KO561_09595).
5. N-(5'-Phospho-D-1'-ribulosylformimino)-5-amino-1-(5''-phospho-D-ribosyl)-4-imidazolecarboxamide <=> D-erythro-1-(Imidazol-4-yl)glycerol 3-phosphate. N-(5'-Phospho-D-1'-ribulosylformimino)-5-amino-1-(5''-phospho-D-ribosyl)-4-imidazolecarboxamide + L-Glutamine <=> D-erythro-1-(Imidazol-4-yl)glycerol 3-phosphate + 1-(5'-Phosphoribosyl)-5-amino-4-imidazolecarboxamide + L-Glutamate (R04558, EC 4.3.2.10). Catalysed by imidazole glycerol-phosphate synthase subunit HisF: hisF (KO561_09600); imidazole glycerol-phosphate synthase subunit HisH: hisH (KO561_09590).
6. D-erythro-1-(Imidazol-4-yl)glycerol 3-phosphate <=> 3-(Imidazol-4-yl)-2-oxopropyl phosphate. D-erythro-1-(Imidazol-4-yl)glycerol 3-phosphate <=> 3-(Imidazol-4-yl)-2-oxopropyl phosphate + H2O (R03457, EC 4.2.1.19). Catalysed by imidazoleglycerol-phosphate dehydratase: hisB (KO561_09585).
7. 3-(Imidazol-4-yl)-2-oxopropyl phosphate <=> L-Histidinol phosphate. L-Histidinol phosphate + 2-Oxoglutarate <=> 3-(Imidazol-4-yl)-2-oxopropyl phosphate + L-Glutamate (R03243, EC 2.6.1.9). Catalysed by histidinol-phosphate aminotransferase: hisC (KO561_10320).
8. L-Histidinol phosphate <=> L-Histidinol. L-Histidinol phosphate + H2O <=> L-Histidinol + Orthophosphate (R03013, EC 3.1.3.15). Catalysed by histidinol-phosphatase (PHP family): hisJ (KO561_09565).
9. L-Histidinol <=> L-Histidinal. L-Histidinol + NAD+ <=> L-Histidinal + NADH + H+ (R03012, EC 1.1.1.23). Catalysed by histidinol dehydrogenase: hisD (KO561_09580).
10. L-Histidinal <=> L-Histidine. L-Histidinal + H2O + NAD+ <=> L-Histidine + NADH + H+ (R01163, EC 1.1.1.23). Catalysed by histidinol dehydrogenase: hisD.

## Riboflavin biosynthesis, plants and bacteria, GTP => riboflavin/FMN/FAD (module M00125, complete in this genome)
1. GTP <=> 2,5-Diamino-6-(5-phospho-D-ribosylamino)pyrimidin-4(3H)-one. GTP + 4 H2O <=> Formate + 2,5-Diamino-6-(5-phospho-D-ribosylamino)pyrimidin-4(3H)-one + 2 Orthophosphate (R00425, EC 3.5.4.25). Catalysed by 3,4-dihydroxy 2-butanone 4-phosphate synthase / GTP cyclohydrolase II: KO561_04965.
2. 2,5-Diamino-6-(5-phospho-D-ribosylamino)pyrimidin-4(3H)-one <=> 5-Amino-6-(5'-phosphoribosylamino)uracil. 2,5-Diamino-6-(5-phospho-D-ribosylamino)pyrimidin-4(3H)-one + H2O <=> 5-Amino-6-(5'-phosphoribosylamino)uracil + Ammonia (R03459, EC 3.5.4.26). Catalysed by diaminohydroxyphosphoribosylaminopyrimidine deaminase / 5-amino-6-(5-phosphoribosylamino)uracil reductase: ribD (KO561_04955).
3. 5-Amino-6-(5'-phosphoribosylamino)uracil <=> 5-Amino-6-(5'-phospho-D-ribitylamino)uracil. 5-Amino-6-(5'-phospho-D-ribitylamino)uracil + NADP+ <=> 5-Amino-6-(5'-phosphoribosylamino)uracil + NADPH + H+ (R03458, EC 1.1.1.193). Catalysed by diaminohydroxyphosphoribosylaminopyrimidine deaminase / 5-amino-6-(5-phosphoribosylamino)uracil reductase: ribD.
4. 5-Amino-6-(5'-phospho-D-ribitylamino)uracil <=> 5-Amino-6-(1-D-ribitylamino)uracil. 5-Amino-6-(5'-phospho-D-ribitylamino)uracil + H2O <=> 5-Amino-6-(1-D-ribitylamino)uracil + Orthophosphate (R07280, EC 3.1.3.104). Catalysed by 5-amino-6-(5-phospho-D-ribitylamino)uracil phosphatase: KO561_03250, KO561_06285.
5. New starting compound: D-Ribulose 5-phosphate <=> L-3,4-Dihydroxybutan-2-one 4-phosphate. D-Ribulose 5-phosphate <=> L-3,4-Dihydroxybutan-2-one 4-phosphate + Formate (R07281, EC 4.1.99.12). Catalysed by 3,4-dihydroxy 2-butanone 4-phosphate synthase / GTP cyclohydrolase II: KO561_04965.
6. 5-Amino-6-(1-D-ribitylamino)uracil + L-3,4-Dihydroxybutan-2-one 4-phosphate <=> 6,7-Dimethyl-8-(D-ribityl)lumazine. 5-Amino-6-(1-D-ribitylamino)uracil + L-3,4-Dihydroxybutan-2-one 4-phosphate <=> 6,7-Dimethyl-8-(D-ribityl)lumazine + 2 H2O + Orthophosphate (R04457, EC 2.5.1.78). Catalysed by 6,7-dimethyl-8-ribityllumazine synthase: ribE (KO561_04970).
7. 6,7-Dimethyl-8-(D-ribityl)lumazine <=> Riboflavin. 2 6,7-Dimethyl-8-(D-ribityl)lumazine <=> Riboflavin + 5-Amino-6-(1-D-ribitylamino)uracil (R00066, EC 2.5.1.9). Catalysed by riboflavin synthase: ribE (KO561_04960).
8. Riboflavin <=> FMN. ATP + Riboflavin <=> ADP + FMN (R00549, EC 2.7.1.26). Catalysed by riboflavin kinase / FMN adenylyltransferase: KO561_09100.
9. FMN <=> FAD. ATP + FMN <=> Diphosphate + FAD (R00161, EC 2.7.7.2). Catalysed by riboflavin kinase / FMN adenylyltransferase: KO561_09100.

## Menaquinone biosynthesis, chorismate (+ polyprenyl-PP) => menaquinol (module M00116, complete in this genome)
1. Chorismate <=> Isochorismate (R01717, EC 5.4.4.2). Catalysed by menaquinone-specific isochorismate synthase: KO561_13340.
2. Isochorismate <=> 2-Succinyl-5-enolpyruvyl-6-hydroxy-3-cyclohexene-1-carboxylate. Isochorismate + 2-Oxoglutarate <=> 2-Succinyl-5-enolpyruvyl-6-hydroxy-3-cyclohexene-1-carboxylate + CO2 (R08165, EC 2.2.1.9). Catalysed by 2-succinyl-5-enolpyruvyl-6-hydroxy-3-cyclohexene-1-carboxylate synthase: menD (KO561_13335).
3. 2-Succinyl-5-enolpyruvyl-6-hydroxy-3-cyclohexene-1-carboxylate <=> (1R,6R)-6-Hydroxy-2-succinylcyclohexa-2,4-diene-1-carboxylate. 2-Succinyl-5-enolpyruvyl-6-hydroxy-3-cyclohexene-1-carboxylate <=> (1R,6R)-6-Hydroxy-2-succinylcyclohexa-2,4-diene-1-carboxylate + Pyruvate (R08166, EC 4.2.99.20). Catalysed by 2-succinyl-6-hydroxy-2,4-cyclohexadiene-1-carboxylate synthase: menH (KO561_13330).
4. (1R,6R)-6-Hydroxy-2-succinylcyclohexa-2,4-diene-1-carboxylate <=> 2-Succinylbenzoate. 2-Succinylbenzoate + H2O <=> (1R,6R)-6-Hydroxy-2-succinylcyclohexa-2,4-diene-1-carboxylate (R04031, EC 4.2.1.113). Catalysed by o-succinylbenzoate synthase: menC (KO561_17675).
5. 2-Succinylbenzoate <=> 2-Succinylbenzoyl-CoA. ATP + 2-Succinylbenzoate + CoA <=> AMP + Diphosphate + 2-Succinylbenzoyl-CoA (R04030, EC 6.2.1.26). Catalysed by o-succinylbenzoate---CoA ligase: KO561_13320.
6. 2-Succinylbenzoyl-CoA <=> 1,4-Dihydroxy-2-naphthoyl-CoA. 2-Succinylbenzoyl-CoA <=> 1,4-Dihydroxy-2-naphthoyl-CoA + H2O (R07263, EC 4.1.3.36). Catalysed by naphthoate synthase: menB (KO561_13325).
7. 1,4-Dihydroxy-2-naphthoyl-CoA <=> 1,4-Dihydroxy-2-naphthoate. 1,4-Dihydroxy-2-naphthoyl-CoA + H2O <=> 1,4-Dihydroxy-2-naphthoate + CoA (R07262, EC 3.1.2.28). Catalysed by 1,4-dihydroxy-2-naphthoyl-CoA hydrolase: KO561_01435.
8. 1,4-Dihydroxy-2-naphthoate + all-trans-Polyprenyl diphosphate <=> Demethylmenaquinol. all-trans-Polyprenyl diphosphate + 1,4-Dihydroxy-2-naphthoate <=> Demethylmenaquinol + Diphosphate + CO2 (R10757, EC 2.5.1.74). Catalysed by 1,4-dihydroxy-2-naphthoate polyprenyltransferase: KO561_13345.
9. Demethylmenaquinol <=> Menaquinol. Demethylmenaquinol + S-Adenosyl-L-methionine <=> Menaquinol + S-Adenosyl-L-homocysteine (R09736, EC 2.1.1.163). Catalysed by demethylmenaquinone methyltransferase / 2-methoxy-6-polyprenyl-1,4-benzoquinol methylase: menG (KO561_10355).

## Shikimate pathway, phosphoenolpyruvate + erythrose-4P => chorismate (module M00022, complete in this genome)
1. Phosphoenolpyruvate + D-Erythrose 4-phosphate <=> 2-Dehydro-3-deoxy-D-arabino-heptonate 7-phosphate. Phosphoenolpyruvate + D-Erythrose 4-phosphate + H2O <=> 2-Dehydro-3-deoxy-D-arabino-heptonate 7-phosphate + Orthophosphate (R01826, EC 2.5.1.54). Catalysed by 3-deoxy-7-phosphoheptulonate synthase / chorismate mutase: KO561_12710.
2. 2-Dehydro-3-deoxy-D-arabino-heptonate 7-phosphate <=> 3-Dehydroquinate. 2-Dehydro-3-deoxy-D-arabino-heptonate 7-phosphate <=> 3-Dehydroquinate + Orthophosphate (R03083, EC 4.2.3.4). Catalysed by 3-dehydroquinate synthase: aroB (KO561_10330).
3. 3-Dehydroquinate <=> 3-Dehydroshikimate. 3-Dehydroquinate <=> 3-Dehydroshikimate + H2O (R03084, EC 4.2.1.10). Catalysed by 3-dehydroquinate dehydratase II: aroQ (KO561_10970).
4. 3-Dehydroshikimate <=> Shikimate. Shikimate + NADP+ <=> 3-Dehydroshikimate + NADPH + H+ (R02413, EC 1.1.1.25). Catalysed by shikimate dehydrogenase: aroE (KO561_11550).
5. Shikimate <=> Shikimate 3-phosphate. ATP + Shikimate <=> ADP + Shikimate 3-phosphate (R02412, EC 2.7.1.71). Catalysed by shikimate kinase: KO561_11040.
6. Shikimate 3-phosphate <=> 5-O-(1-Carboxyvinyl)-3-phosphoshikimate. Phosphoenolpyruvate + Shikimate 3-phosphate <=> Orthophosphate + 5-O-(1-Carboxyvinyl)-3-phosphoshikimate (R03460, EC 2.5.1.19). Catalysed by 3-phosphoshikimate 1-carboxyvinyltransferase: aroA (KO561_10310).
7. 5-O-(1-Carboxyvinyl)-3-phosphoshikimate <=> Chorismate. 5-O-(1-Carboxyvinyl)-3-phosphoshikimate <=> Chorismate + Orthophosphate (R01714, EC 4.2.3.5). Catalysed by chorismate synthase: aroC (KO561_10335).

## Tryptophan biosynthesis, chorismate => tryptophan (module M00023, complete in this genome)
1. Chorismate <=> Anthranilate. Chorismate + Ammonia <=> Anthranilate + Pyruvate + H2O (R00985, EC 4.1.3.27). Catalysed by anthranilate synthase component I: trpE (KO561_18080); anthranilate synthase component II: KO561_18075. Alternatively: Chorismate + L-Glutamine <=> Anthranilate + Pyruvate + L-Glutamate (R00986, EC 4.1.3.27). Catalysed by anthranilate synthase component I: trpE; anthranilate synthase component II: KO561_18075.
2. Anthranilate <=> N-(5-Phospho-D-ribosyl)anthranilate. N-(5-Phospho-D-ribosyl)anthranilate + Diphosphate <=> Anthranilate + 5-Phospho-alpha-D-ribose 1-diphosphate (R01073, EC 2.4.2.18). Catalysed by anthranilate phosphoribosyltransferase: trpD (KO561_18070).
3. N-(5-Phospho-D-ribosyl)anthranilate <=> 1-(2-Carboxyphenylamino)-1-deoxy-D-ribulose 5-phosphate (R03509, EC 5.3.1.24). Catalysed by phosphoribosylanthranilate isomerase: KO561_18060.
4. 1-(2-Carboxyphenylamino)-1-deoxy-D-ribulose 5-phosphate <=> Indoleglycerol phosphate. 1-(2-Carboxyphenylamino)-1-deoxy-D-ribulose 5-phosphate <=> Indoleglycerol phosphate + CO2 + H2O (R03508, EC 4.1.1.48). Catalysed by indole-3-glycerol phosphate synthase: trpC (KO561_18065).
5. Indoleglycerol phosphate <=> L-Tryptophan. L-Serine + Indoleglycerol phosphate <=> L-Tryptophan + D-Glyceraldehyde 3-phosphate + H2O (R02722, EC 4.2.1.20). Catalysed by tryptophan synthase alpha chain: trpA (KO561_18050); tryptophan synthase beta chain: trpB (KO561_18055).

## Threonine biosynthesis, aspartate => homoserine => threonine (module M00018, complete in this genome)
1. L-Aspartate <=> 4-Phospho-L-aspartate. ATP + L-Aspartate <=> ADP + 4-Phospho-L-aspartate (R00480, EC 2.7.2.4). Catalysed by aspartate kinase: dapG (KO561_09150), KO561_10830.
2. 4-Phospho-L-aspartate <=> L-Aspartate 4-semialdehyde. L-Aspartate 4-semialdehyde + Orthophosphate + NADP+ <=> 4-Phospho-L-aspartate + NADPH + H+ (R02291, EC 1.2.1.11). Catalysed by aspartate-semialdehyde dehydrogenase: asd (KO561_09145).
3. L-Aspartate 4-semialdehyde <=> L-Homoserine. L-Homoserine + NAD+ <=> L-Aspartate 4-semialdehyde + NADH + H+ (R01773, EC 1.1.1.3). Catalysed by homoserine dehydrogenase: KO561_13560, KO561_18695. Alternatively: L-Homoserine + NADP+ <=> L-Aspartate 4-semialdehyde + NADPH + H+ (R01775, EC 1.1.1.3). Catalysed by homoserine dehydrogenase: KO561_13560, KO561_18695.
4. L-Homoserine <=> O-Phospho-L-homoserine. ATP + L-Homoserine <=> ADP + O-Phospho-L-homoserine (R01771, EC 2.7.1.39). Catalysed by homoserine kinase: thrB (KO561_13550).
5. O-Phospho-L-homoserine <=> L-Threonine. O-Phospho-L-homoserine + H2O <=> L-Threonine + Orthophosphate (R01466, EC 4.2.3.1). Catalysed by threonine synthase: thrC (KO561_13555).

## Pantothenate biosynthesis, valine/L-aspartate => pantothenate (module M00119, complete in this genome)
1. L-Valine <=> 3-Methyl-2-oxobutanoic acid. Reaction R01214 (ilvE, KO561_09655), as in step 5 of module M00019.
2. 3-Methyl-2-oxobutanoic acid <=> 2-Dehydropantoate. 5,10-Methylenetetrahydrofolate + 3-Methyl-2-oxobutanoic acid + H2O <=> Tetrahydrofolate + 2-Dehydropantoate (R01226, EC 2.1.2.11). Catalysed by 3-methyl-2-oxobutanoate hydroxymethyltransferase: panB (KO561_10220).
3. 2-Dehydropantoate <=> (R)-Pantoate. (R)-Pantoate + NADP+ <=> 2-Dehydropantoate + NADPH + H+ (R02472, EC 1.1.1.169). Catalysed by 2-dehydropantoate 2-reductase: KO561_15055.
4. New starting compound: L-Aspartate <=> beta-Alanine. L-Aspartate <=> beta-Alanine + CO2 (R00489, EC 4.1.1.11). Catalysed by aspartate 1-decarboxylase: panD (KO561_10210).
5. (R)-Pantoate + beta-Alanine <=> Pantothenate. ATP + (R)-Pantoate + beta-Alanine <=> AMP + Diphosphate + Pantothenate (R02473, EC 6.3.2.1). Catalysed by pantoate--beta-alanine ligase: panC (KO561_10215).

## Leucine biosynthesis, 2-oxoisovalerate => 2-oxoisocaproate (module M00432, complete in this genome)
1. 3-Methyl-2-oxobutanoic acid + Acetyl-CoA <=> alpha-Isopropylmalate. alpha-Isopropylmalate + CoA <=> Acetyl-CoA + 3-Methyl-2-oxobutanoic acid + H2O (R01213, EC 2.3.3.13). Catalysed by 2-isopropylmalate synthase: KO561_07820.
2. alpha-Isopropylmalate <=> (2R,3S)-3-Isopropylmalate. alpha-Isopropylmalate <=> 2-Isopropylmaleate + H2O (R03968, EC 4.2.1.33). Catalysed by 3-isopropylmalate/(R)-2-methylmalate dehydratase large subunit: leuC (KO561_07810); 3-isopropylmalate/(R)-2-methylmalate dehydratase small subunit: leuD (KO561_07805). Then: (2R,3S)-3-Isopropylmalate <=> 2-Isopropylmaleate + H2O (R04001, EC 4.2.1.33). Catalysed by 3-isopropylmalate/(R)-2-methylmalate dehydratase large subunit: leuC; 3-isopropylmalate/(R)-2-methylmalate dehydratase small subunit: leuD.
3. (2R,3S)-3-Isopropylmalate => 4-Methyl-2-oxopentanoate. (2R,3S)-3-Isopropylmalate + NAD+ <=> (2S)-2-Isopropyl-3-oxosuccinate + NADH + H+ (R04426, EC 1.1.1.85). Catalysed by 3-isopropylmalate dehydrogenase: leuB (KO561_07815). Then: 4-Methyl-2-oxopentanoate + CO2 <=> (2S)-2-Isopropyl-3-oxosuccinate (R01652). Non-enzymatic.

## Cysteine biosynthesis, serine => cysteine (module M00021, complete in this genome)
1. L-Serine <=> O-Acetyl-L-serine. L-Serine + Acetyl-CoA <=> O-Acetyl-L-serine + CoA (R00586, EC 2.3.1.30). Catalysed by serine O-acetyltransferase: cysE (KO561_00330).
2. O-Acetyl-L-serine + Hydrogen sulfide <=> L-Cysteine. O-Acetyl-L-serine + Hydrogen sulfide <=> L-Cysteine + Acetate (R00897, EC 2.5.1.47). Catalysed by cysteine synthase: cysK (KO561_09710), cysK (KO561_20330).

## C5 isoprenoid biosynthesis, non-mevalonate pathway (module M00096, partly present)
1. D-Glyceraldehyde 3-phosphate + Pyruvate <=> 1-Deoxy-D-xylulose 5-phosphate. Pyruvate + D-Glyceraldehyde 3-phosphate <=> 1-Deoxy-D-xylulose 5-phosphate + CO2 (R05636, EC 2.2.1.7). Catalysed by 1-deoxy-D-xylulose-5-phosphate synthase: dxs (KO561_10870).
2. 1-Deoxy-D-xylulose 5-phosphate <=> 2-C-Methyl-D-erythritol 4-phosphate. 2-C-Methyl-D-erythritol 4-phosphate + NADP+ <=> 1-Deoxy-D-xylulose 5-phosphate + NADPH + H+ (R05688, EC 1.1.1.267). Catalysed by 1-deoxy-D-xylulose-5-phosphate reductoisomerase: dxr (KO561_09040).
3. 2-C-Methyl-D-erythritol 4-phosphate <=> 4-(Cytidine 5'-diphospho)-2-C-methyl-D-erythritol. 2-C-Methyl-D-erythritol 4-phosphate + CTP <=> 4-(Cytidine 5'-diphospho)-2-C-methyl-D-erythritol + Diphosphate (R05633, EC 2.7.7.60). Catalysed by 2-C-methyl-D-erythritol 4-phosphate cytidylyltransferase: ispD (KO561_00315).
4. 4-(Cytidine 5'-diphospho)-2-C-methyl-D-erythritol <=> 2-Phospho-4-(cytidine 5'-diphospho)-2-C-methyl-D-erythritol. 4-(Cytidine 5'-diphospho)-2-C-methyl-D-erythritol + ATP <=> 2-Phospho-4-(cytidine 5'-diphospho)-2-C-methyl-D-erythritol + ADP (R05634, EC 2.7.1.148). Catalysed by 4-diphosphocytidyl-2-C-methyl-D-erythritol kinase: ispE (KO561_20160).
5. 2-Phospho-4-(cytidine 5'-diphospho)-2-C-methyl-D-erythritol <=> 2-C-Methyl-D-erythritol 2,4-cyclodiphosphate. 2-Phospho-4-(cytidine 5'-diphospho)-2-C-methyl-D-erythritol <=> 2-C-Methyl-D-erythritol 2,4-cyclodiphosphate + CMP (R05637, EC 4.6.1.12). Catalysed by 2-C-methyl-D-erythritol 2,4-cyclodiphosphate synthase: ispF (KO561_00320).
6. 2-C-Methyl-D-erythritol 2,4-cyclodiphosphate <=> 1-Hydroxy-2-methyl-2-butenyl 4-diphosphate. 2-C-Methyl-D-erythritol 2,4-cyclodiphosphate + 2 Reduced ferredoxin <=> 1-Hydroxy-2-methyl-2-butenyl 4-diphosphate + H2O + 2 Oxidized ferredoxin (R08689, EC 1.17.7.1). Catalysed by (E)-4-hydroxy-3-methylbut-2-enyl-diphosphate synthase: ispG (KO561_11270). Alternatively: 1-Hydroxy-2-methyl-2-butenyl 4-diphosphate + H2O + Oxidized flavodoxin <=> 2-C-Methyl-D-erythritol 2,4-cyclodiphosphate + Reduced flavodoxin (R10859, EC 1.17.7.3). Catalysed by (E)-4-hydroxy-3-methylbut-2-enyl-diphosphate synthase: ispG.
7. 1-Hydroxy-2-methyl-2-butenyl 4-diphosphate <=> Isopentenyl diphosphate. 1-Hydroxy-2-methyl-2-butenyl 4-diphosphate + 2 Reduced ferredoxin + 2 H+ <=> Isopentenyl diphosphate + 2 Oxidized ferredoxin + H2O (R05884, EC 1.17.7.4). Catalysed by 4-hydroxy-3-methylbut-2-en-1-yl diphosphate reductase: KO561_11295.
8. Isopentenyl diphosphate <=> Dimethylallyl diphosphate. Reaction R01123. No gene is listed for this step.

## Lysine biosynthesis, DAP aminotransferase pathway, aspartate => lysine (module M00527, partly present)
1. L-Aspartate <=> 4-Phospho-L-aspartate. Reaction R00480 (dapG, KO561_10830), as in step 1 of module M00018.
2. 4-Phospho-L-aspartate <=> L-Aspartate 4-semialdehyde. Reaction R02291 (asd), as in step 2 of module M00018.
3. L-Aspartate 4-semialdehyde <=> (2S,4S)-4-Hydroxy-2,3,4,5-tetrahydrodipicolinate. L-Aspartate 4-semialdehyde + Pyruvate <=> (2S,4S)-4-Hydroxy-2,3,4,5-tetrahydrodipicolinate + H2O (R10147, EC 4.3.3.7). Catalysed by 4-hydroxy-tetrahydrodipicolinate synthase: dapA (KO561_09155), dapA (KO561_09775), dapA (KO561_16525), dapA (KO561_16550).
4. (2S,4S)-4-Hydroxy-2,3,4,5-tetrahydrodipicolinate <=> 2,3,4,5-Tetrahydrodipicolinate. 2,3,4,5-Tetrahydrodipicolinate + NAD+ + H2O <=> (2S,4S)-4-Hydroxy-2,3,4,5-tetrahydrodipicolinate + NADH + H+ (R04198, EC 1.17.1.8). Catalysed by 4-hydroxy-tetrahydrodipicolinate reductase: dapB (KO561_10245). Alternatively: 2,3,4,5-Tetrahydrodipicolinate + NADP+ + H2O <=> (2S,4S)-4-Hydroxy-2,3,4,5-tetrahydrodipicolinate + NADPH + H+ (R04199, EC 1.17.1.8). Catalysed by 4-hydroxy-tetrahydrodipicolinate reductase: dapB.
5. 2,3,4,5-Tetrahydrodipicolinate <=> LL-2,6-Diaminoheptanedioate. Reaction R07613. No gene is listed for this step.
6. LL-2,6-Diaminoheptanedioate <=> meso-2,6-Diaminoheptanedioate (R02735, EC 5.1.1.7). Catalysed by diaminopimelate epimerase: dapF (KO561_13520).
7. meso-2,6-Diaminoheptanedioate <=> L-Lysine. meso-2,6-Diaminoheptanedioate <=> L-Lysine + CO2 (R00451, EC 4.1.1.20). Catalysed by diaminopimelate decarboxylase: lysA (KO561_10625).

## Heme biosynthesis, plants and bacteria, glutamate => heme (module M00121, partly present)
1. L-Glutamate <=> L-Glutamyl-tRNA(Glu). Reaction R05578. No gene is listed for this step.
2. L-Glutamyl-tRNA(Glu) <=> (S)-4-Amino-5-oxopentanoate. L-Glutamyl-tRNA(Glu) + NADPH + H+ <=> (S)-4-Amino-5-oxopentanoate + tRNA(Glu) + NADP+ (R04109, EC 1.2.1.70). Catalysed by glutamyl-tRNA reductase: hemA (KO561_12120).
3. (S)-4-Amino-5-oxopentanoate <=> 5-Aminolevulinate. 5-Aminolevulinate <=> (S)-4-Amino-5-oxopentanoate (R02272, EC 5.4.3.8). Catalysed by glutamate-1-semialdehyde 2,1-aminomutase: KO561_04060, hemL (KO561_12095).
4. 5-Aminolevulinate <=> Porphobilinogen. 2 5-Aminolevulinate <=> Porphobilinogen + 2 H2O (R00036, EC 4.2.1.24). Catalysed by porphobilinogen synthase: hemB (KO561_12100).
5. Porphobilinogen <=> Hydroxymethylbilane. 4 Porphobilinogen + H2O <=> Hydroxymethylbilane + 4 Ammonia (R00084, EC 2.5.1.61). Catalysed by hydroxymethylbilane synthase: hemC (KO561_12110).
6. Hydroxymethylbilane <=> Uroporphyrinogen III. Reaction R03165. No gene is listed for this step.
7. Uroporphyrinogen III <=> Coproporphyrinogen III. Uroporphyrinogen III <=> Coproporphyrinogen III + 4 CO2 (R03197, EC 4.1.1.37). Catalysed by uroporphyrinogen decarboxylase: hemE (KO561_06080).
8. Coproporphyrinogen III <=> Protoporphyrinogen IX. Reaction R03220 or R06895. No gene is listed for this step.
9. Protoporphyrinogen IX <=> Protoporphyrin. Protoporphyrinogen IX + 3 Oxygen <=> Protoporphyrin + 3 Hydrogen peroxide (R03222, EC 1.3.3.4). Catalysed by protoporphyrinogen/coproporphyrinogen III oxidase: hemY (KO561_06090).
10. Protoporphyrin <=> Heme. Protoporphyrin + Fe2+ <=> Heme + 2 H+ (R00310, EC 4.98.1.1). Catalysed by protoporphyrin/coproporphyrin ferrochelatase: hemH (KO561_06085).

## Siroheme biosynthesis, glutamyl-tRNA => siroheme (module M00846, partly present)
1. L-Glutamyl-tRNA(Glu) <=> (S)-4-Amino-5-oxopentanoate. Reaction R04109 (hemA), as in step 2 of module M00121.
2. (S)-4-Amino-5-oxopentanoate <=> 5-Aminolevulinate. Reaction R02272 (KO561_04060, hemL), as in step 3 of module M00121.
3. 5-Aminolevulinate <=> Porphobilinogen. Reaction R00036 (hemB), as in step 4 of module M00121.
4. Porphobilinogen <=> Hydroxymethylbilane. Reaction R00084 (hemC), as in step 5 of module M00121.
5. Hydroxymethylbilane <=> Uroporphyrinogen III. Reaction R03165. No gene is listed for this step.
6. Uroporphyrinogen III <=> Precorrin 2. 2 S-Adenosyl-L-methionine + Uroporphyrinogen III <=> 2 S-Adenosyl-L-homocysteine + Precorrin 2 (R03194, EC 2.1.1.107). Catalysed by uroporphyrin-III C-methyltransferase: cobA (KO561_06975), cobA (KO561_12620).
7. Precorrin 2 <=> Sirohydrochlorin. Precorrin 2 + NAD+ <=> Sirohydrochlorin + NADH + H+ (R03947, EC 1.3.1.76). Catalysed by precorrin-2 dehydrogenase: KO561_07005.
8. Sirohydrochlorin <=> Siroheme. Siroheme + 2 H+ <=> Fe2+ + Sirohydrochlorin (R02864, EC 4.99.1.4). Catalysed by sirohydrochlorin ferrochelatase: KO561_06980, KO561_12615.

## Ornithine-ammonia cycle (module M00978, partly present)
1. Ammonia <=> L-Glutamine. ATP + L-Glutamate + Ammonia <=> ADP + Orthophosphate + L-Glutamine (R00253, EC 6.3.1.2). Catalysed by glutamine synthetase: glnA (KO561_09380).
2. L-Glutamine <=> Carbamoyl phosphate. 2 ATP + L-Glutamine + HCO3- + H2O <=> 2 ADP + Orthophosphate + L-Glutamate + Carbamoyl phosphate (R00575, EC 6.3.5.5). Catalysed by carbamoyl-phosphate synthase large subunit: carB (KO561_01870), carB (KO561_08545); carbamoyl-phosphate synthase small subunit: KO561_01865, KO561_08540.
3. Carbamoyl phosphate <=> L-Citrulline. Carbamoyl phosphate + L-Ornithine <=> Orthophosphate + L-Citrulline (R01398, EC 2.1.3.3). Catalysed by ornithine carbamoyltransferase: argF (KO561_01875).
4. L-Citrulline <=> N-(L-Arginino)succinate. ATP + L-Citrulline + L-Aspartate <=> AMP + Diphosphate + N-(L-Arginino)succinate (R01954, EC 6.3.4.5). Catalysed by argininosuccinate synthase: KO561_01855.
5. N-(L-Arginino)succinate <=> L-Arginine. N-(L-Arginino)succinate <=> Fumarate + L-Arginine (R01086, EC 4.3.2.1). Catalysed by argininosuccinate lyase: argH (KO561_01860), argH (KO561_16660).
6. L-Arginine <=> CO2 + Ammonia. Reaction R13308. No gene is listed for this step.

## Glyoxylate cycle (module M00012, partly present)
1. Acetyl-CoA + Oxaloacetate <=> Citrate. Citrate + CoA <=> Acetyl-CoA + H2O + Oxaloacetate (R00351, EC 2.3.3.1, 2.3.3.5). Catalysed by citrate synthase: KO561_01645, citZ (KO561_12425).
2. Citrate <=> cis-Aconitate. Citrate <=> cis-Aconitate + H2O (R01325, EC 4.2.1.3). Catalysed by aconitate hydratase: KO561_06625, acnA (KO561_09460).
3. cis-Aconitate <=> Isocitrate. Isocitrate <=> cis-Aconitate + H2O (R01900, EC 4.2.1.3). Catalysed by aconitate hydratase: KO561_06625, acnA.
4. Isocitrate <=> Glyoxylate. Reaction R00479. No gene is listed for this step.
5. Acetyl-CoA + Glyoxylate => (S)-Malate. Reaction R00472 or R00473 then R10612. No gene is listed for this step.
6. (S)-Malate <=> Oxaloacetate. (S)-Malate + NAD+ <=> Oxaloacetate + NADH + H+ (R00342, EC 1.1.1.37). Catalysed by malate dehydrogenase: mdh (KO561_12415).

## Phenylalanine biosynthesis, chorismate => phenylpyruvate => phenylalanine (module M00024, partly present)
1. Chorismate <=> Prephenate (R01715, EC 5.4.99.5). Catalysed by chorismate mutase: aroH (KO561_10325); chorismate mutase: KO561_11885; 3-deoxy-7-phosphoheptulonate synthase / chorismate mutase: KO561_12710.
2. Prephenate <=> Phenylpyruvate. Prephenate <=> Phenylpyruvate + H2O + CO2 (R01373, EC 4.2.1.51). Catalysed by prephenate dehydratase: pheA (KO561_11880).
3. Phenylpyruvate <=> L-Phenylalanine. L-Phenylalanine + 2-Oxoglutarate <=> Phenylpyruvate + L-Glutamate (R00694, EC 2.6.1.1, 2.6.1.9). Catalysed by aspartate aminotransferase: KO561_10185; histidinol-phosphate aminotransferase: hisC.

## C10-C20 isoprenoid biosynthesis, bacteria (module M00364, partly present)
1. Dimethylallyl diphosphate + Isopentenyl diphosphate <=> Geranyl diphosphate. Dimethylallyl diphosphate + Isopentenyl diphosphate <=> Diphosphate + Geranyl diphosphate (R01658, EC 2.5.1.1). Catalysed by geranylgeranyl diphosphate synthase, type II: KO561_10880.
2. Geranyl diphosphate + Isopentenyl diphosphate <=> trans,trans-Farnesyl diphosphate. Geranyl diphosphate + Isopentenyl diphosphate <=> Diphosphate + trans,trans-Farnesyl diphosphate (R02003, EC 2.5.1.10). Catalysed by geranylgeranyl diphosphate synthase, type II: KO561_10880.
3. trans,trans-Farnesyl diphosphate + Isopentenyl diphosphate <=> Geranylgeranyl diphosphate. trans,trans-Farnesyl diphosphate + Isopentenyl diphosphate <=> Diphosphate + Geranylgeranyl diphosphate (R02061, EC 2.5.1.29). Catalysed by geranylgeranyl diphosphate synthase, type II: KO561_10880.

## Further reactions
3-Oxo-OPC8-CoA <=> OPC6-CoA. OPC6-CoA + Acetyl-CoA <=> CoA + 3-Oxo-OPC8-CoA (R07891, EC 2.3.1.16). Catalysed by acetyl-CoA acyltransferase: KO561_19125.
3-Oxo-OPC6-CoA <=> OPC4-CoA. OPC4-CoA + Acetyl-CoA <=> CoA + 3-Oxo-OPC6-CoA (R07895, EC 2.3.1.16). Catalysed by acetyl-CoA acyltransferase: KO561_19125.
3-Oxo-OPC4-CoA <=> (+)-7-Isojasmonic acid CoA. (+)-7-Isojasmonic acid CoA + Acetyl-CoA <=> CoA + 3-Oxo-OPC4-CoA (R07899, EC 2.3.1.16). Catalysed by acetyl-CoA acyltransferase: KO561_19125.
Acetyl-CoA <=> Acetoacetyl-CoA. 2 Acetyl-CoA <=> CoA + Acetoacetyl-CoA (R00238, EC 2.3.1.16). Catalysed by acetyl-CoA acyltransferase: KO561_19125.
2-Phosphoglycolate <=> Glycolate. 2-Phosphoglycolate + H2O <=> Glycolate + Orthophosphate (R01334, EC 3.1.3.18). Catalysed by phosphoglycolate phosphatase: KO561_03535, KO561_09160.
Glycolate + Oxygen <=> Glyoxylate + Hydrogen peroxide (R00475, EC 1.1.3.15). Catalysed by glycolate dehydrogenase FAD-linked subunit: glcD (KO561_16170); glycolate dehydrogenase iron-sulfur subunit: KO561_16175.
Hydrogen peroxide <=> Oxygen. 2 Hydrogen peroxide <=> Oxygen + 2 H2O (R00009, EC 1.11.1.6). Catalysed by catalase: katA (KO561_01575), KO561_18105.
Glycine <=> L-Serine. 5,10-Methylenetetrahydrofolate + Glycine + H2O <=> Tetrahydrofolate + L-Serine (R00945, EC 2.1.2.1). Catalysed by glycine hydroxymethyltransferase: KO561_17455.
Hydroxypyruvate <=> D-Glycerate. D-Glycerate + NAD+ <=> Hydroxypyruvate + NADH + H+ (R01388, EC 1.1.1.26). Catalysed by glyoxylate reductase: KO561_13565.
Glycine <=> Ammonia. Glycine + Tetrahydrofolate + NAD+ <=> 5,10-Methylenetetrahydrofolate + Ammonia + CO2 + NADH + H+ (R01221, EC 1.4.1.27). Catalysed by glycine cleavage system P protein (glycine dehydrogenase) subunit 1: gcvPA (KO561_11015); glycine cleavage system P protein (glycine dehydrogenase) subunit 2: gcvPB (KO561_11010); dihydrolipoyl dehydrogenase: lpdA (KO561_08120), lpdA (KO561_10800), lpdA (KO561_15595); glycine cleavage system T protein (aminomethyltransferase): gcvT (KO561_11020); glycine cleavage system H protein: gcvH (KO561_13730).
2-Methoxy-6-all-trans-polyprenyl-1,4-benzoquinol <=> 5-Methoxy-2-methyl-3-(all-trans-polyprenyl)benzene-1,4-diol. S-Adenosyl-L-methionine + 2-Methoxy-6-all-trans-polyprenyl-1,4-benzoquinol <=> S-Adenosyl-L-homocysteine + 5-Methoxy-2-methyl-3-(all-trans-polyprenyl)benzene-1,4-diol (R09737, EC 2.1.1.201). Catalysed by demethylmenaquinone methyltransferase / 2-methoxy-6-polyprenyl-1,4-benzoquinol methylase: menG.
D-Fructose 6-phosphate <=> D-Mannose 6-phosphate. D-Mannose 6-phosphate <=> D-Fructose 6-phosphate (R00772, EC 5.3.1.8). Catalysed by mannose-6-phosphate isomerase: manA (KO561_19825).
Anthraniloyl-CoA <=> 2-Methylquinolin-4-ol. Anthraniloyl-CoA + 2 Malonyl-CoA <=> 2-Methylquinolin-4-ol + 3 CO2 + 3 CoA (R12049, EC 2.3.1.-). Catalysed by acyl carrier protein: KO561_08700.
Indoleglycerol phosphate <=> Indole. Indoleglycerol phosphate <=> Indole + D-Glyceraldehyde 3-phosphate (R02340, EC 4.2.1.20). Catalysed by tryptophan synthase alpha chain: trpA; tryptophan synthase beta chain: trpB.
L-Methionine <=> S-Adenosyl-L-methionine. Orthophosphate + Diphosphate + S-Adenosyl-L-methionine <=> ATP + L-Methionine + H2O (R00177, EC 2.5.1.6). Catalysed by S-adenosylmethionine synthetase: metK (KO561_13265).
Fe-coproporphyrin III <=> Heme. Fe-coproporphyrin III + 2 Hydrogen peroxide <=> Heme + 2 CO2 + 4 H2O (R11522, EC 1.3.98.5). Catalysed by hydrogen peroxide-dependent heme synthase: KO561_17685.
L-Arogenate <=> L-Phenylalanine. L-Arogenate <=> L-Phenylalanine + H2O + CO2 (R00691, EC 4.2.1.51). Catalysed by prephenate dehydratase: pheA.
trans,trans-Farnesyl diphosphate <=> di-trans,poly-cis-Undecaprenyl diphosphate. trans,trans-Farnesyl diphosphate + 8 Isopentenyl diphosphate <=> di-trans,poly-cis-Undecaprenyl diphosphate + 8 Diphosphate (R06447, EC 2.5.1.31). Catalysed by undecaprenyl diphosphate synthase: KO561_09030.
trans,trans-Farnesyl diphosphate <=> all-trans-Heptaprenyl diphosphate. trans,trans-Farnesyl diphosphate + 4 Isopentenyl diphosphate <=> all-trans-Heptaprenyl diphosphate + 4 Diphosphate (R09247, EC 2.5.1.30). Catalysed by heptaprenyl diphosphate synthase component 1: KO561_10360; heptaprenyl diphosphate synthase component 2: hepT (KO561_10350).
Acyl-carrier protein + Malonyl-CoA <=> Malonyl-[acyl-carrier protein]. Malonyl-CoA + Acyl-carrier protein <=> CoA + Malonyl-[acyl-carrier protein] (R01626, EC 2.3.1.39). Catalysed by [acyl-carrier-protein] S-malonyltransferase: fabD (KO561_08690).
Acetyl-CoA <=> Malonyl-CoA. ATP + Acetyl-CoA + HCO3- <=> ADP + Orthophosphate + Malonyl-CoA (R00742, EC 6.4.1.2). Catalysed by acetyl-CoA carboxylase, biotin carboxylase subunit: accC (KO561_10910); acetyl-CoA carboxylase carboxyl transferase subunit alpha: accA (KO561_12455); acetyl-CoA carboxylase carboxyl transferase subunit beta: accD (KO561_12460); acetyl-CoA carboxylase biotin carboxyl carrier protein: accB (KO561_10915).
Acetaldehyde <=> Acetate. Acetaldehyde + NAD+ + H2O <=> Acetate + NADH + H+ (R00710, EC 1.2.1.3). Catalysed by aldehyde dehydrogenase (NAD+): KO561_03210.
Acetate <=> Acetyl-CoA. ATP + Acetate + CoA <=> AMP + Diphosphate + Acetyl-CoA (R00235, EC 6.2.1.1). Catalysed by acetyl-CoA synthetase: acsA (KO561_00145), KO561_03380, acsA (KO561_14905).
Propanoyl-CoA + Acetyl-CoA <=> 2-Methylacetoacetyl-CoA. Propanoyl-CoA + Acetyl-CoA <=> CoA + 2-Methylacetoacetyl-CoA (R00927, EC 2.3.1.16). Catalysed by acetyl-CoA acyltransferase: KO561_19125.
cis-beta-D-Glucosyl-2-hydroxycinnamate <=> cis-2-Hydroxycinnamate. cis-beta-D-Glucosyl-2-hydroxycinnamate + H2O <=> cis-2-Hydroxycinnamate + D-Glucose (R04998, EC 3.2.1.21). Catalysed by beta-glucosidase: KO561_14405.
Acetaldehyde <=> Acetate. Acetaldehyde + NADP+ + H2O <=> Acetate + NADPH + H+ (R00711, EC 1.2.1.-). Catalysed by aldehyde dehydrogenase: KO561_15680.
